One subsystem of Model Exported from COBRA Toolbox (duartetorreserick/Genome-scale_metabolic_reconstruction), a genome-scale metabolic model of an organism or community that the file does not name: 3 reactions and 5 genes.
The model file names no subsystems; reactions are grouped by the subsystem or pathway that their identifiers have in BiGG, VMH, KEGG or MetaCyc, so a group may be only a fragment of its pathway.

1. RXN-10435, EC 6.3.-.-
   ATP + (-)-jasmonate + L-isoleucine -> H+ + AMP + diphosphate + (-)-jasmonoyl-L-isoleucine  (cytosol)
   Genes: G_PHVUL.009G127200 [PHVUL.009G127200] or G_PHVUL.006G110900 [PHVUL.006G110900] or G_PHVUL.011G113000 [PHVUL.011G113000] or G_PHVUL.005G106500 [PHVUL.005G106500] or G_PHVUL.010G111400 [PHVUL.010G111400]

2. RXN-10457
   ATP + L-valine + jasmonic acid -> H+ + AMP + diphosphate + a jasmonate-valine  (cytosol)

3. RXN-10435
   ATP + L-isoleucine + jasmonic acid -> H+ + AMP + diphosphate + Jasmonoyl-Isoleucines  (cytosol)

Genes: G_PHVUL.009G127200, G_PHVUL.006G110900, G_PHVUL.011G113000, G_PHVUL.005G106500, G_PHVUL.010G111400

Subsystem: jasmonoyl-amino acid conjugates biosynthesis I